One subsystem of Path2Models BMID000000141320, a genome-scale metabolic model of Syntrophobotulus glycolicus (strain DSM 8271 / FlGlyR): 5 reactions and 9 genes.
The model assigns no subsystems; reactions are grouped by the KEGG pathway of their KEGG reaction, so a group may be only a fragment of its pathway. Arrows are two-way because the pipeline did not curate directions.

1. (5-L-glutamyl)-peptide:taurine 5-glutamyltransferase, EC 2.3.2.2
   taurine + (5-L-Glutamyl)-peptide <=> a peptide + 5-Glutamyl-taurine  (intracellular)
   Genes: Sgly_1113 or Sgly_1840

2. ATP:acetate phosphotransferase, EC 2.7.2.1, 2.7.2.15
   acetyl phosphate(2-) + ADP <=> acetate + ATP  (intracellular)
   Genes: Sgly_2317 or MetaCyc_GHJ4_2372_MONOMER

3. acetyl-CoA:phosphate acetyltransferase, EC 2.3.1.8
   CoA + acetyl phosphate(2-) <=> acetyl-CoA(4-) + phosphate  (intracellular)
   Genes: MetaCyc_GHJ4_697_MONOMER

4. taurine:2-oxoglutarate aminotransferase, EC 2.6.1.55
   2-oxoglutarate + taurine <=> sulfoacetaldehyde + L-glutamate  (intracellular)
   Genes: Sgly_1374

5. L-glutamate:NAD+ oxidoreductase (deaminating), EC 1.4.1.2, 1.4.1.3, 1.4.1.4
   H2O + NAD(+) + L-glutamate <=> H(+) + NADH(2-) + NH4(+) + 2-oxoglutarate  (intracellular)
   Genes: Sgly_0435 or Sgly_0461 or Sgly_2701

Genes: Sgly_1113, Sgly_1840, Sgly_2317, MetaCyc_GHJ4_2372_MONOMER, Sgly_1374, Sgly_0435, Sgly_0461, Sgly_2701, MetaCyc_GHJ4_697_MONOMER

Subsystem: Taurine and hypotaurine metabolism